One subsystem of AGORA2 Escherichia coli KTE125, a genome-scale metabolic model of Escherichia coli KTE125, version 2.01: 9 reactions and 11 genes.

1. Ferrochelatase, Cytosol
   Fe2+ + Protoporphyrin => 2 proton + Protoheme  (cytosol)
   Genes: WIO_RS22975

2. Heme O synthase, EC 2.5.1.-
   Farnesyl diphosphate + Water + Protoheme => Heme O + Diphosphate  (cytosol)
   Genes: WIO_RS23205

3. glutamate-1-semialdehyde aminotransferase, EC 5.4.3.8
   L-Glutamate 1-semialdehyde <=> 5-Amino-4-oxopentanoate  (cytosol)
   Genes: WIO_RS19225

4. Porphobilinogen Synthase, EC 4.2.1.24
   2 5-Amino-4-oxopentanoate => 2 Water + proton + Porphobilinogen  (cytosol)
   Genes: WIO_RS23480

5. Hydroxymethylbilane Synthase, EC 2.5.1.61, 4.3.1.8
   Water + 4 Porphobilinogen => Hydroxymethylbilane + 4 Ammonium  (cytosol)
   Genes: WIO_RS03015

6. Uroporphyrinogen-Iii Synthase, EC 4.2.1.75
   Hydroxymethylbilane => Water + Uroporphyrinogen III  (cytosol)
   Genes: (WIO_RS03020 or WP_000026054.1) or (WIO_RS02035 or WP_001275859.1)

7. Uroporphyrinogen Decarboxylase (Uroporphyrinogen Iii), EC 4.1.1.37
   4 proton + Uroporphyrinogen III => 4 Carbon dioxide + Coproporphyrinogen III  (cytosol)
   Genes: WIO_RS02090

8. Coproporphyrinogen Oxidase (O2 Required), EC 1.3.3.3
   Coproporphyrinogen III + 2 proton + O2 => 2 Carbon dioxide + 2 Water + Protoporphyrinogen IX  (cytosol)
   Genes: WIO_RS10335

9. uroporphyrinogen decarboxylase (uroporphyrinogen I), EC 4.1.1.37
   UroporphyrinogenI + 4 proton => 4 Carbon dioxide + Coproporphyrinogen I  (cytosol)
   Genes: WIO_RS02090

Genes: WIO_RS10335, WIO_RS22975, WIO_RS19225, WIO_RS23205, WIO_RS03015, WIO_RS23480, WIO_RS03020, WP_000026054.1, WIO_RS02035, WP_001275859.1, WIO_RS02090

Subsystem: Heme synthesis